AGORA2 Klebsiella pneumoniae subsp pneumoniae LZ: Folate metabolism
Organism: Klebsiella pneumoniae subsp pneumoniae LZ
27 reactions and 43 genes.
Reactions are grouped by the subsystem they have in other AGORA2 strains.

1. 4-amino-4-deoxychorismate synthase, EC 2.6.1.85
   chorismate + L-glutamine => 4-amino-4-deoxychorismate + L-glutamate  (cytoplasm)
   Genes: Y1W_RS0101520 or Y1W_RS0122090 or Y1W_RS0106660 or WP_016947621.1

2. 4-aminobenzoate synthase, EC 4.1.3.38
   4-amino-4-deoxychorismate => 4-Aminobenzoate + proton + Pyruvate  (cytoplasm)
   Genes: WP_014907849.1 or Y1W_RS0109870

3. dihydropteroate synthase, EC 2.5.1.15
   2-Amino-4-hydroxy-6-hydroxymethyl-7,8-dihydropteridine + 4-Aminobenzoate => Dihydropteroate + Water  (cytoplasm)
   Genes: WP_002918371.1 or Y1W_RS0123560 or WP_002898157.1

4. dihydrofolate synthase, EC 6.3.2.12
   ATP + Dihydropteroate + L-glutamate => ADP + 7,8-Dihydrofolate + proton + hydrogenphosphate  (cytoplasm)
   Genes: Y1W_RS0113450 and Y1W_RS0113450

5. dihydrofolate reductase, EC 1.5.1.3
   7,8-Dihydrofolate + Nicotinamide adenine dinucleotide phosphate <=> Folate + Nicotinamide adenine dinucleotide phosphate - reduced  (cytoplasm)
   Genes: Y1W_RS0104290 or Y1W_RS0103715 or WP_002888320.1 or WP_002894255.1

6. Dihydrofolate Reductase, EC 1.5.1.3
   7,8-Dihydrofolate + proton + Nicotinamide adenine dinucleotide phosphate - reduced <=> Nicotinamide adenine dinucleotide phosphate + 5,6,7,8-Tetrahydrofolate  (cytoplasm)
   Genes: Y1W_RS0104290 or Y1W_RS0103715 or WP_002888320.1 or WP_002894255.1

7. 5-Formyltetrahydrofolate:L-glutamate N-formiminotransferase
   5-formyltetrahydrofolate(2-) + L-glutamate <=> proton + N-Formyl-L-glutamate + 5,6,7,8-Tetrahydrofolate  (cytoplasm)
   Genes: Y1W_RS0117220 or WP_004150007.1

8. TetrahydrofolateL-glutamate gamma-ligase (ADP-forming), EC 6.3.2.17
   ATP + L-glutamate + 5,6,7,8-Tetrahydrofolate => ADP + proton + hydrogenphosphate + Tetrahydrofolyl-[Glu](2)  (cytoplasm)
   Genes: Y1W_RS0113450 and Y1W_RS0113450

9. Glutamate formiminotransferase (EC 2.1.2.5) @ Glutamate formyltransferase
   5-Formiminotetrahydrofolate + L-glutamate <=> N-Formimidoyl-L-glutamate + proton + 5,6,7,8-Tetrahydrofolate  (cytoplasm)
   Genes: Y1W_RS0117220 or WP_004150007.1

10. Glycine Cleavage System, EC 2.1.2.10
   Glycine + Nicotinamide adenine dinucleotide + 5,6,7,8-Tetrahydrofolate => Carbon dioxide + 5,10-Methylenetetrahydrofolate + Nicotinamide adenine dinucleotide - reduced + Ammonium  (cytoplasm)
   Genes: WP_016947534.1 or WP_004151782.1 or WP_004145656.1 or Y1W_RS0119840

11. methylenetetrahydrofolate reductase NADPH2, EC 1.5.1.20
   5-Methyltetrahydrofolate + Nicotinamide adenine dinucleotide phosphate <=> 2 proton + 5,10-Methylenetetrahydrofolate + Nicotinamide adenine dinucleotide phosphate - reduced  (cytoplasm)
   Genes: Y1W_RS0121110 or WP_002882952.1

12. Methylenetetrahydrofolate Dehydrogenase (NADP), EC 1.5.1.5
   5,10-Methylenetetrahydrofolate + Nicotinamide adenine dinucleotide phosphate <=> 5,10-Methenyltetrahydrofolate + Nicotinamide adenine dinucleotide phosphate - reduced  (cytoplasm)
   Genes: Y1W_RS0108165 and Y1W_RS0108165

13. aminomethyltransferase
   5-formyltetrahydrofolate(2-) + proton <=> Water + 5,10-Methenyltetrahydrofolate  (cytoplasm)
   Genes: WP_004145656.1 or Y1W_RS0119840

14. Methenyltetrahydrofolate Cyclohydrolase, EC 3.5.4.9
   Water + 5,10-Methenyltetrahydrofolate <=> 10-Formyltetrahydrofolate + proton  (cytoplasm)
   Genes: Y1W_RS0108165 and Y1W_RS0108165

15. Folylpolyglutamate Synthetase (10Fthf), EC 6.3.2.17
   10-Formyltetrahydrofolate + ATP + 4 L-glutamate => 10-formyltetrahydrofolate-[Glu](5) + ADP + 3 Water + proton + hydrogenphosphate  (cytoplasm)
   Genes: Y1W_RS0113450 and Y1W_RS0113450

16. formyltetrahydrofolate deformylase, EC 3.5.1.10
   10-Formyltetrahydrofolate + Water => Formate + proton + 5,6,7,8-Tetrahydrofolate  (cytoplasm)
   Genes: Y1W_RS0125025 or WP_004151854.1

17. rxn03005
   N2-Formyl-N1-(5-phospho-D-ribosyl)glycinamide + 2 proton + 5,6,7,8-Tetrahydrofolate <=> N1-(5-Phospho-D-ribosyl)glycinamide + Water + 5,10-Methenyltetrahydrofolate  (cytoplasm)
   Genes: Y1W_RS0119840 or WP_004145656.1

18. dihydropteroate synthase, EC 2.5.1.15
   2-Amino-4-hydroxy-6-hydroxymethyl-7,8-dihydropteridine diphosphate + 4-Aminobenzoate => Dihydropteroate + Diphosphate  (cytoplasm)
   Genes: WP_002918371.1 or Y1W_RS0123560 or WP_002898157.1

19. alkaline phosphatase (Dihydroneopterin), EC 3.1.3.1
   7,8-dihydroneopterin 3-triphosphate(4-) + 3 Water => Dihydroneopterin + 2 proton + 3 hydrogenphosphate  (cytoplasm)
   Genes: WP_009485221.1 or WP_004143408.1 or Y1W_RS0109025 or WP_029505505.1 or WP_002902516.1

20. dihydroneopterin aldolase, EC 4.1.2.25
   Dihydroneopterin => 2-Amino-4-hydroxy-6-hydroxymethyl-7,8-dihydropteridine + glycolaldehyde  (cytoplasm)
   Genes: Y1W_RS0122975

21. 2-amino-4-hydroxy-6-hydroxymethyldihydropteridine diphosphokinase, EC 2.7.6.3
   2-Amino-4-hydroxy-6-hydroxymethyl-7,8-dihydropteridine + ATP => 2-Amino-4-hydroxy-6-hydroxymethyl-7,8-dihydropteridine diphosphate + AMP + proton  (cytoplasm)
   Genes: WP_004151947.1 or Y1W_RS0103220

22. Meso-diaminopimelate D-dehydrogenase, EC 1.4.1.16
   meso-2,6-Diaminoheptanedioate + Water + Nicotinamide adenine dinucleotide phosphate <=> proton + L-2-Amino-6-oxopimelate + Nicotinamide adenine dinucleotide phosphate - reduced + Ammonium  (cytoplasm)
   Genes: WP_004151574.1 or WP_004176526.1

23. 5-Formethyltetrahydrofolate Cyclo-Ligase, EC 6.3.3.2
   5-formyltetrahydrofolate(2-) + ATP => ADP + 5,10-Methenyltetrahydrofolate + hydrogenphosphate  (cytoplasm)
   Genes: Y1W_RS0121815 or WP_014906942.1 or WP_016946774.1 or WP_016947344.1 or Y1W_RS0112080

24. GTP 7, 8-8, 9-Dihydrolase, EC 3.5.4.16
   GTP + Water => Formamidopyrimidine nucleoside triphosphate  (cytoplasm)
   Genes: Y1W_RS0114020 or WP_016946919.1 or Y1W_RS0114205

25. Formamidopyrimidine Nucleoside Triphosphate 7, 8-8, 9-Dihydrolase, EC 3.5.4.16
   Formamidopyrimidine nucleoside triphosphate + Water => 2,5-Diaminopyrimidine nucleoside triphosphate + Formate + proton  (cytoplasm)
   Genes: Y1W_RS0114020 or Y1W_RS0114205 or WP_016946919.1

26. GTP 7, 8-8, 9-Dihydrolase, EC 3.5.4.16
   2,5-Diaminopyrimidine nucleoside triphosphate => 2,5-Diamino-6-(5-triphosphoryl-3,4-trihydroxy-2-oxopentyl)- amino-4-oxopyrimidine  (cytoplasm)
   Genes: Y1W_RS0114020 or Y1W_RS0114205 or WP_016946919.1

27. 2-Amino-4-Hydroxy-6- (Erythro-1, 2, 3-Trihydroxypropyl) Dihydropteridine Triphosphate 7, 8-8, 9-Dihydrolase, EC 3.5.4.16
   7,8-dihydroneopterin 3-triphosphate(4-) + Water => 2,5-Diamino-6-(5-triphosphoryl-3,4-trihydroxy-2-oxopentyl)- amino-4-oxopyrimidine  (cytoplasm)
   Genes: Y1W_RS0114020 or Y1W_RS0114205 or WP_016946919.1

Genes: Y1W_RS0117220, WP_004150007.1, WP_014907849.1, Y1W_RS0109870, Y1W_RS0101520, Y1W_RS0122090, Y1W_RS0106660, WP_016947621.1, WP_009485221.1, WP_004143408.1, Y1W_RS0109025, WP_029505505.1, WP_002902516.1, WP_004151574.1, WP_004176526.1, Y1W_RS0104290, Y1W_RS0103715, WP_002888320.1, WP_002894255.1, Y1W_RS0113450, Y1W_RS0122975, WP_002918371.1, Y1W_RS0123560, WP_002898157.1, WP_004145656.1, Y1W_RS0119840, Y1W_RS0121815, WP_014906942.1, WP_016946774.1, WP_016947344.1, Y1W_RS0112080, Y1W_RS0125025, WP_004151854.1, WP_016947534.1, WP_004151782.1, WP_004151947.1, Y1W_RS0103220, Y1W_RS0121110, WP_002882952.1, Y1W_RS0108165, Y1W_RS0114020, WP_016946919.1, Y1W_RS0114205